Quinone Biosynthesis in Saccharomyces cerevisiae S288C
Subsystem of Saccharomyces cerevisiae S288c (matthiaskoenig/cy3sbml), a genome-scale metabolic model of Saccharomyces cerevisiae S288C. It holds 9 reactions and 15 genes.
The model file names no subsystems; reactions are grouped by the subsystem or pathway that their identifiers have in BiGG, VMH, KEGG or MetaCyc, so a group may be only a fragment of its pathway.

1. HBZOPT6
   4-Hydroxybenzoate + all-trans-Octaprenyl diphosphate (5 repeating units) => Diphosphate + M 3 Hexaprenyl 4 hydroxybenzoate -  (cytosol)
   Genes: (BET4 and BET2) or (CDC43 and RAM2) or (RAM1 and RAM2) or SRT1 or RER2

2. OPHBDC6
   H+ + M 3 Hexaprenyl 4 hydroxybenzoate - => CO2 + 2-Octaprenylphenol (5 repeating units)  (cytosol)
   Genes: PAD1

3. OPHHX6
   0.5 O2 + 2-Octaprenylphenol (5 repeating units) => 2-Octaprenyl-6-hydroxyphenol (5 repeating units)  (cytosol)

4. HBZOPT6m
   4-Hydroxybenzoate + all-trans-Octaprenyl diphosphate (5 repeating units) => M 3 Hexaprenyl 4 hydroxybenzoate - + Diphosphate  (mitochondria)
   Genes: COQ1 or COX10 or COQ2

5. OHPHM6n
   S-Adenosyl-L-methionine + 2-Octaprenyl-6-hydroxyphenol (5 repeating units) => S-Adenosyl-L-homocysteine + 2-Octaprenyl-6-methoxyphenol (5 repeating units) + H+  (nucleus)
   Genes: DIM1

6. OMPHHX6m
   2-Octaprenyl-6-methoxyphenol (5 repeating units) + 0.5 O2 => 2-Octaprenyl-6-methoxy-1,4-benzoquinol (5 repeating units)  (mitochondria)

7. OMBZLM6m
   S-Adenosyl-L-methionine + 2-Octaprenyl-6-methoxy-1,4-benzoquinol (5 repeating units) => S-Adenosyl-L-homocysteine + H+ + 2-Octaprenyl3-methyl-6-methoxy-1,4-benzoquinol (5 repeating units)  (mitochondria)
   Genes: COQ5

8. OMMBLHX6m
   2-Octaprenyl3-methyl-6-methoxy-1,4-benzoquinol (5 repeating units) + 0.5 O2 => 2-Octaprenyl-3-methyl-5-hydroxy-6-methoxy-1,4-benzoquinol (5 repeating units)  (mitochondria)
   Genes: COQ6

9. DMQMT6m
   2-Octaprenyl-3-methyl-5-hydroxy-6-methoxy-1,4-benzoquinol (5 repeating units) + S-Adenosyl-L-methionine => M Ubiquinol 6 - + H+ + S-Adenosyl-L-homocysteine  (mitochondria)
   Genes: COQ3